Cardiolipin Biosynthesis CL(14:0/18:0/22:0/a-25:0) (SMP0200738)

Organism: Homo sapiens
Category: Metabolic

Summary:
Cardiolipin (CL) is an important component of the inner mitochondrial membrane where it constitutes about 20% of the total lipid composition. It is essential for the optimal function of numerous enzymes that are involved in mitochondrial energy metabolism (Wikipedia). Cardiolipin biosynthesis occurs mainly in the mitochondria, but there also exists an alternative synthesis route for CDP-diacylglycerol that takes place in the endoplasmic reticulum. This second route may supplement this pathway. All membrane-localized enzymes are coloured dark green in the image. First, dihydroxyacetone phosphate (or glycerone phosphate) from glycolysis is used by the cytosolic enzyme glycerol-3-phosphate dehydrogenase [NAD(+)] to synthesize sn-glycerol 3-phosphate. Second, the mitochondrial outer membrane enzyme glycerol-3-phosphate acyltransferase esterifies an acyl-group to the sn-1 position of sn-glycerol 3-phosphate to form 1-acyl-sn-glycerol 3-phosphate (lysophosphatidic acid or LPA). Third, the enzyme 1-acyl-sn-glycerol-3-phosphate acyltransferase converts LPA into phosphatidic acid (PA or 1,2-diacyl-sn-glycerol 3-phosphate) by esterifying an acyl-group to the sn-2 position of the glycerol backbone. PA is then transferred to the inner mitochondrial membrane to continue cardiolipin synthesis. Fourth, magnesium-dependent phosphatidate cytidylyltransferase catalyzes the conversion of PA into CDP-diacylglycerol. Fifth, CDP-diacylglycerol--glycerol-3-phosphate 3-phosphatidyltransferase synthesizes phosphatidylglycerophosphate (PGP). Sixth, phosphatidylglycerophosphatase and protein-tyrosine phosphatase dephosphorylates PGP to form phosphatidylglycerol (PG). Last, cardiolipin synthase catalyzes the synthesis of cardiolipin by transferring a phosphatidyl group from a second CDP-diacylglycerol to PG. It requires a divalent metal cation cofactor.

References:
PMID 16678169, PMID 21173190, PMID 22409430, PMID 16460752, PMID 24549054, PMID 7772607, PMID 14702039, PMID 17974005